One subsystem of Path2Models BMID000000141756, a genome-scale metabolic model of Corynebacterium diphtheriae (strain HC04): 1 reaction and 1 gene.
The model assigns no subsystems; reactions are grouped by the KEGG pathway of their KEGG reaction, so a group may be only a fragment of its pathway. Arrows are two-way because the pipeline did not curate directions.

1. delta2-isopentenyl-diphosphate:tRNA isopentenyltransferase, EC 2.5.1.75, 2.5.1.8
   Dimethylallyl diphosphate + polynucleotide <=> diphosphate(3-) + tRNA containing 6-isopentenyladenosine  (intracellular)
   Genes: CDHC04_1364

Subsystem: Zeatin biosynthesis